Propanoate metabolism in Staphylococcus aureus subsp aureus M1015
Subsystem of AGORA2 Staphylococcus aureus subsp aureus M1015, a genome-scale metabolic model of Staphylococcus aureus subsp aureus M1015, version 2.01. It holds 5 reactions and 7 genes.

- Acetoacetate + ATP + CoA → Acetoacetyl-CoA + AMP + Diphosphate in the cytosol. Acetoacetyl Coenzyme A:Acetate Coa-Transferase (EC 6.2.1.16), encoded by (SAVG_RS05915 or SAVG_RS17310 or SAVG_RS17085) and unknown gene.
- 2-Oxobutanoate + CoA → Formate + Propanoyl-CoA in the cytosol. 2-Oxobutanoate formate lyase (EC 2.3.1.54), encoded by SAVG_RS17270.
- phosphate + Propanoyl-CoA → CoA + Propanoyl phosphate in the cytosol. Phosphate acetyltransferase (EC 2.3.1.8), encoded by SAVG_RS05980.
- ADP + Propanoyl phosphate ⇌ ATP + Propionate in the cytosol. Propionate kinase (EC 2.7.2.1), encoded by SAVG_RS11490.
- ATP + CoA + Propionate → ADP + phosphate + Propanoyl-CoA in the cytosol. Acetate Coenzyme A Ligase (ADP-Forming) (EC 6.2.1.13), encoded by SAVG_RS11600 and unknown gene.